Automatically generated from KEGG database (eljungqvist/eciGEL): Terpenoid backbone biosynthesis
Organism: an organism or community that the file does not name
29 reactions and 10 genes.

- Isopentenyl diphosphate + Dimethylallyl diphosphate + 31.8845 prot_AKU25711.1 → Diphosphate + Geranyl diphosphate in the cytosol. Dimethylallyl-diphosphate:isopentenyl-diphosphate dimethylallyltranstransferase (EC 2.5.1.1), encoded by IB49_03760. Included by getKEGGModelForOrganism (using HMMs)
- Isopentenyl diphosphate + Geranyl diphosphate + 1.10067 prot_AKU25711.1 → Diphosphate + trans,trans-Farnesyl diphosphate in the cytosol. Geranyl-diphosphate:isopentenyl-diphosphate geranyltrans-transferase (EC 2.5.1.10), encoded by IB49_03760. Included by getKEGGModelForOrganism (using HMMs)
- Isopentenyl diphosphate + trans,trans-Farnesyl diphosphate + 0.0023065 prot_AKU25711.1 → Diphosphate + Geranylgeranyl diphosphate in the cytosol. trans,trans-Farnesyl-diphosphate:isopentenyl-diphosphate farnesyltranstransferase (EC 2.5.1.29), encoded by IB49_03760. Included by getKEGGModelForOrganism (using HMMs)
- 5 Isopentenyl diphosphate + Geranylgeranyl diphosphate + 1.80539 prot_AKU25568.1 → 5 Diphosphate + all-trans-Nonaprenyl diphosphate in the cytosol. geranylgeranyl-diphosphate:isopentenyl-diphosphate transtransferase (adding 5 isopentenyl units) (EC 2.5.1.85), encoded by IB49_02825. Included by getKEGGModelForOrganism (using HMMs)
- 7 Isopentenyl diphosphate + Geranylgeranyl diphosphate + 0.0148259 prot_AKU27731.1 → 7 Diphosphate + tritrans,heptacis-Undecaprenyl diphosphate in the cytosol. geranylgeranyl-diphosphate:isopentenyl-diphosphate cistransferase (adding 7 isopentenyl units) (EC 2.5.1.89), encoded by IB49_16495. Included by getKEGGModelForOrganism (using HMMs)
- Isopentenyl diphosphate + trans,trans-Farnesyl diphosphate + 2.67533 prot_AKU25568.1 → Diphosphate + Geranylgeranyl diphosphate in the cytosol. trans,trans-Farnesyl-diphosphate:isopentenyl-diphosphate farnesyltranstransferase (EC 2.5.1.29), encoded by IB49_02825. Included by getKEGGModelForOrganism (using HMMs)
- 8 Isopentenyl diphosphate + trans,trans-Farnesyl diphosphate + 0.0501394 prot_AKU27731.1 → 8 Diphosphate + di-trans,poly-cis-Undecaprenyl diphosphate in the cytosol. (2E,6E)-farnesyl-diphosphate:isopentenyl-diphosphate cistransferase (adding 8 isopentenyl units) (EC 2.5.1.31), encoded by IB49_16495. Included by getKEGGModelForOrganism (using HMMs)
- 3 Isopentenyl diphosphate + trans,trans-Farnesyl diphosphate + 35.8098 prot_AKU25568.1 → 3 Diphosphate + all-trans-Hexaprenyl diphosphate in the cytosol. (2E,6E)-farnesyl-diphosphate:isopentenyl-diphosphate farnesyltranstransferase (adding 3 isopentenyl units) (EC 2.5.1.83), encoded by IB49_02825. Included by getKEGGModelForOrganism (using HMMs)
- 4 Isopentenyl diphosphate + trans,trans-Farnesyl diphosphate + 55.2691 prot_AKU25568.1 → 4 Diphosphate + all-trans-Heptaprenyl diphosphate in the cytosol. (2E,6E)-farnesyl-diphosphate:isopentenyl-diphosphate farnesyltranstransferase (adding 4 isopentenyl units) (EC 2.5.1.30), encoded by IB49_02825. Included by getKEGGModelForOrganism (using HMMs)
- 4 Isopentenyl diphosphate + trans,trans-Farnesyl diphosphate + 447.119 prot_AKU25570.1 → 4 Diphosphate + all-trans-Heptaprenyl diphosphate in the cytosol. (2E,6E)-farnesyl-diphosphate:isopentenyl-diphosphate farnesyltranstransferase (adding 4 isopentenyl units) (EC 2.5.1.30), encoded by IB49_02835. Included by getKEGGModelForOrganism (using HMMs)
- 5 Isopentenyl diphosphate + trans,trans-Farnesyl diphosphate + 4.94942 prot_AKU25568.1 → 5 Diphosphate + all-trans-Octaprenyl diphosphate in the cytosol. (2E,6E)-farnesyl-diphosphate:isopentenyl-diphosphate farnesyltranstransferase (adding 5 isopentenyl units) (EC 2.5.1.90), encoded by IB49_02825. Included by getKEGGModelForOrganism (using HMMs)
- Isopentenyl diphosphate + Geranyl diphosphate + 44.1758 prot_AKU25568.1 → Diphosphate + trans,trans-Farnesyl diphosphate in the cytosol. Geranyl-diphosphate:isopentenyl-diphosphate geranyltrans-transferase (EC 2.5.1.10), encoded by IB49_02825. Included by getKEGGModelForOrganism (using HMMs)
- Isopentenyl diphosphate + Geranyl diphosphate + 0.436605 prot_AKU27731.1 → Diphosphate + 2-cis,6-trans-Farnesyl diphosphate in the cytosol. Z-farnesyl diphosphate synthase (EC 2.5.1.68), encoded by IB49_16495. Included by getKEGGModelForOrganism (using HMMs)
- 7 Isopentenyl diphosphate + 2-cis,6-trans-Farnesyl diphosphate + 0.0206476 prot_AKU27731.1 → 7 Diphosphate + trans,octacis-Decaprenyl diphosphate in the cytosol. (2Z,6E)-farnesyl-diphosphate:isopentenyl-diphosphate farnesylcistransferase (adding 7 isopentenyl units) (EC 2.5.1.86), encoded by IB49_16495. Included by getKEGGModelForOrganism (using HMMs)
- 7 Isopentenyl diphosphate + Geranyl diphosphate + 0.0377753 prot_AKU25568.1 → 7 Diphosphate + all-trans-Nonaprenyl diphosphate in the cytosol. geranyl-diphosphate:isopentenyl-diphosphate transtransferase (adding 7 isopentenyl units) (EC 2.5.1.84), encoded by IB49_02825. Included by getKEGGModelForOrganism (using HMMs)
- Isopentenyl diphosphate + Dimethylallyl diphosphate + 0.0123772 prot_AKU25568.1 → Diphosphate + Geranyl diphosphate in the cytosol. Dimethylallyl-diphosphate:isopentenyl-diphosphate dimethylallyltranstransferase (EC 2.5.1.1), encoded by IB49_02825. Included by getKEGGModelForOrganism (using HMMs)
- CTP + H+ + 2-C-Methyl-D-erythritol 4-phosphate + 0.209243 prot_AKU26827.1 → Diphosphate + 4-(Cytidine 5'-diphospho)-2-C-methyl-D-erythritol in the cytosol. CTP: 2-C-Methyl-D-erythritol 4-phosphate cytidylyltransferase (EC 2.7.7.60), encoded by IB49_10690. Included by getKEGGModelForOrganism (using HMMs)
- Diphosphate + 4-(Cytidine 5'-diphospho)-2-C-methyl-D-erythritol + 0.068576 prot_AKU26827.1 → CTP + H+ + 2-C-Methyl-D-erythritol 4-phosphate in the cytosol. CTP: 2-C-Methyl-D-erythritol 4-phosphate cytidylyltransferase (reversible) (EC 2.7.7.60), encoded by IB49_10690. Included by getKEGGModelForOrganism (using HMMs)
- CTP + H+ + 2-C-Methyl-D-erythritol 4-phosphate + 0.00114082 prot_AKU26828.1 → Diphosphate + 4-(Cytidine 5'-diphospho)-2-C-methyl-D-erythritol in the cytosol. CTP: 2-C-Methyl-D-erythritol 4-phosphate cytidylyltransferase (EC 2.7.7.60), encoded by IB49_10695. Included by getKEGGModelForOrganism (using HMMs)
- Diphosphate + 4-(Cytidine 5'-diphospho)-2-C-methyl-D-erythritol + 4.84025e-05 prot_AKU26828.1 → CTP + H+ + 2-C-Methyl-D-erythritol 4-phosphate in the cytosol. CTP: 2-C-Methyl-D-erythritol 4-phosphate cytidylyltransferase (reversible) (EC 2.7.7.60), encoded by IB49_10695. Included by getKEGGModelForOrganism (using HMMs)
- NADP+ + 2-C-Methyl-D-erythritol 4-phosphate + 3.33647 prot_AKU27732.1 → NADPH + H+ + 1-Deoxy-D-xylulose 5-phosphate in the cytosol. 1-Deoxy-D-xylulose-5-phosphate isomeroreductase (EC 1.1.1.267), encoded by IB49_16505. Included by getKEGGModelForOrganism (using HMMs)
- NADPH + H+ + 1-Deoxy-D-xylulose 5-phosphate + 3.68753 prot_AKU27732.1 → NADP+ + 2-C-Methyl-D-erythritol 4-phosphate in the cytosol. 1-Deoxy-D-xylulose-5-phosphate isomeroreductase (reversible) (EC 1.1.1.267), encoded by IB49_16505. Included by getKEGGModelForOrganism (using HMMs)
- ATP + 4-(Cytidine 5'-diphospho)-2-C-methyl-D-erythritol + 0.207398 prot_AKU26787.1 → ADP + H+ + 2-Phospho-4-(cytidine 5'-diphospho)-2-C-methyl-D-erythritol in the cytosol. ATP:4-(Cytidine 5'-diphospho)-2-C-methyl-D-erythritol 2-phosphotransferase (EC 2.7.1.148), encoded by IB49_10395. Included by getKEGGModelForOrganism (using HMMs)
- 2-Phospho-4-(cytidine 5'-diphospho)-2-C-methyl-D-erythritol + 0.00292144 prot_AKU26828.1 → CMP + 2-C-Methyl-D-erythritol 2,4-cyclodiphosphate in the cytosol. 2-Phospho-4-(cytidine 5'-diphospho)-2-C-methyl-D-erythritol CMP-lyase (cyclizing) (EC 4.6.1.12), encoded by IB49_10695. Included by getKEGGModelForOrganism (using HMMs)
- CMP + 2-C-Methyl-D-erythritol 2,4-cyclodiphosphate + 0.000882382 prot_AKU26828.1 → 2-Phospho-4-(cytidine 5'-diphospho)-2-C-methyl-D-erythritol in the cytosol. 2-Phospho-4-(cytidine 5'-diphospho)-2-C-methyl-D-erythritol CMP-lyase (cyclizing) (reversible) (EC 4.6.1.12), encoded by IB49_10695. Included by getKEGGModelForOrganism (using HMMs)
- Reduced flavodoxin + 2-C-Methyl-D-erythritol 2,4-cyclodiphosphate + 0.689867 prot_AKU25775.1 → H2O + H+ + Oxidized flavodoxin + 1-Hydroxy-2-methyl-2-butenyl 4-diphosphate in the cytosol. (E)-4-hydroxy-3-methylbut-2-en-1-yl-diphosphate:oxidized flavodoxin oxidoreductase (reversible) (EC 1.17.7.3), encoded by IB49_04125. Included by getKEGGModelForOrganism (using HMMs)
- H2O + H+ + Oxidized flavodoxin + 1-Hydroxy-2-methyl-2-butenyl 4-diphosphate + 2.32361 prot_AKU25775.1 → Reduced flavodoxin + 2-C-Methyl-D-erythritol 2,4-cyclodiphosphate in the cytosol. (E)-4-hydroxy-3-methylbut-2-en-1-yl-diphosphate:oxidized flavodoxin oxidoreductase (EC 1.17.7.3), encoded by IB49_04125. Included by getKEGGModelForOrganism (using HMMs)
- 2 H+ + 2 Reduced ferredoxin + 1-Hydroxy-2-methyl-2-butenyl 4-diphosphate + 27.996 prot_AKU25784.1 → H2O + Isopentenyl diphosphate + 2 Oxidized ferredoxin in the cytosol. isopentenyl-diphosphate:ferredoxin oxidoreductase (EC 1.17.7.4), encoded by IB49_04180. Included by getKEGGModelForOrganism (using HMMs)
- 2 H+ + 2 Reduced ferredoxin + 1-Hydroxy-2-methyl-2-butenyl 4-diphosphate + 56.6128 prot_AKU25784.1 → H2O + 2 Oxidized ferredoxin + Dimethylallyl diphosphate in the cytosol. dimethylallyl diphosphate:ferredoxin oxidoreductase (EC 1.17.7.4), encoded by IB49_04180. Included by getKEGGModelForOrganism (using HMMs)

Genes: IB49_03760, IB49_02825, IB49_10690, IB49_10695, IB49_10395, IB49_16505, IB49_04180, IB49_16495, IB49_02835, IB49_04125